Ubiquinone and other terpenoid-quinone biosynthesis in Staphylococcus aureus M0510
Subsystem of AGORA2 Staphylococcus aureus M0510, a genome-scale metabolic model of Staphylococcus aureus M0510, version 2.01. It holds 24 reactions and 12 genes.

- 4-hydroxybenzoate + all-trans-Octaprenyl diphosphate => 3-Octaprenyl-4-hydroxybenzoate + Diphosphate in the cytosol. Hydroxybenzoate octaprenyltransferase (EC 2.5.1.39), no gene assigned.
- 3-Octaprenyl-4-hydroxybenzoate + H+ => 2-Octaprenylphenol + CO2 in the cytosol. Octaprenyl-hydroxybenzoate decarboxylase (EC 4.1.1.-), no gene assigned.
- 2-Octaprenylphenol + 2 ATP + 3 H2O + NAD+ => 2-Octaprenyl-6-hydroxyphenol + 2 ADP + 3 H+ + NADH + 2 phosphate in the cytosol. 2-Octaprenylphenol hydroxylase (anaerobic), no gene assigned.
- 2-Octaprenyl-6-hydroxyphenol + S-Adenosyl-L-methionine => 2-Octaprenyl-6-methoxyphenol + S-Adenosyl-L-homocysteine + H+ in the cytosol. 2-octaprenyl-6-hydroxyphenol methylase (EC 2.1.1.222, 2.1.1.64), no gene assigned.
- 2-Octaprenyl-6-methoxyphenol + 2 ATP + 3 H2O + NAD+ => 2-Octaprenyl-6-methoxy-1,4-benzoquinol + 2 ADP + 3 H+ + NADH + 2 phosphate in the cytosol. 2-octaprenyl-6-methoxyphenol hydroxylase (anaerobic) (EC 1.14.13.-), no gene assigned.
- 2-Octaprenyl-6-methoxy-1,4-benzoquinol + S-Adenosyl-L-methionine => 2-Octaprenyl-3-methyl-6-methoxy- 1,4-benzoquinol + S-Adenosyl-L-homocysteine + H+ in the cytosol. 2-Octaprenyl-6-methoxy-benzoquinol methylase (EC 2.1.1.201), no gene assigned.
- 2-Octaprenyl-3-methyl-6-methoxy- 1,4-benzoquinol + 2 ATP + 3 H2O + NAD+ => 2-Octaprenyl-3-methyl-5-hydroxy-6-methoxy-1,4-benzoquinol + 2 ADP + 3 H+ + NADH + 2 phosphate in the cytosol. 2-Octaprenyl-3-methyl-6-methoxy-1,4-benzoquinol hydroxylase (anaerobic) (EC 1.14.13.-), no gene assigned.
- 2-Octaprenyl-3-methyl-5-hydroxy-6-methoxy-1,4-benzoquinol + S-Adenosyl-L-methionine => S-Adenosyl-L-homocysteine + H+ + Ubiquinol-8 in the cytosol. 3-Dimethylubiquinonol 3-methyltransferase (EC 2.1.1.64), no gene assigned.
- S-Adenosyl-L-homocysteine + Menaquinol 7 + NADP+ => 2-Demethylmenaquinone 7 + S-Adenosyl-L-methionine + NADPH in the cytosol. S-adenosylmethione,2-demthylmenaquinone methyltransferase (menaquinone 7), no gene assigned.
- 2-Demethylmenaquinone 7 + CO2 + NADH + Diphosphate => 1,4-Dihydroxy-2-naphthoate + all-trans-Heptaprenyl diphosphate + NAD+ in the cytosol. 1,4-dihydroxy-2-naphthoate polyprenyltransferase (EC 2.5.1.74), no gene assigned.
- 1,4-Dihydroxy-2-naphthoate + all-trans-Octaprenyl diphosphate => 2-Demethylmenaquinone 8 + CO2 + H+ + Diphosphate in the cytosol. 1,4-dihydroxy-2-naphthoate octaprenyltransferase, encoded by 1158533.3.501.peg.
- 2-Demethylmenaquinone 8 + S-Adenosyl-L-methionine <=> S-Adenosyl-L-homocysteine + H+ + Menaquinone 8 in the cytosol. S-adenosylmethione:2-demthylmenaquinone methyltransferase (menaquinone 8), encoded by 1158533.3.980.peg or 1158533.3.2514.peg.
- 1,4-Dihydroxy-2-naphthoate + H+ + all-trans-Octaprenyl diphosphate => 2-Demethylmenaquinol 8 + CO2 + Diphosphate in the cytosol. 1,4-dihydroxy-2-naphthoate octaprenyltransferase (EC 2.5.1.74), no gene assigned.
- 2-Demethylmenaquinol 8 + S-Adenosyl-L-methionine => S-Adenosyl-L-homocysteine + H+ + Menaquinol 8 in the cytosol. S-adenosylmethione:2-demthylmenaquinole methyltransferase (menaquinone 8) (EC 2.1.1.163), no gene assigned.
- 2-Oxoglutarate + H+ + Isochorismate <=> 2-Succinyl-6-hydroxy-2,4-cyclohexadiene-1-carboxylate + CO2 + Pyruvate in the cytosol. 2 succinyl 6 hydroxy 2 4 cyclohexadiene 1 carboxylate synthase (EC 4.2.99.20, 2.2.1.9), no gene assigned.
- 2-Succinyl-6-hydroxy-2,4-cyclohexadiene-1-carboxylate => H2O + o-Succinylbenzoate in the cytosol. O-succinylbenzoate-CoA synthase (EC 4.2.1.-), encoded by 1158533.3.1367.peg.
- ATP + CoA + o-Succinylbenzoate => AMP + Diphosphate + O-Succinylbenzoyl-CoA in the cytosol. o-succinylbenzoate-CoA ligase (EC 6.2.1.26), encoded by 1158533.3.1368.peg.
- H+ + O-Succinylbenzoyl-CoA => 1,4-Dihydroxy-2-naphthoyl-CoA + H2O in the cytosol. 1,4-dihydroxy-2-naphthoyl-CoA synthase, encoded by UIE_RS06730.
- 1,4-Dihydroxy-2-naphthoyl-CoA + H2O => CoA + 1,4-Dihydroxy-2-naphthoate + H+ in the cytosol. 1,4-dihydroxy-2-naphthoyl-CoA hydrolase, encoded by 1158533.3.406.peg.
- O-Succinylbenzoyl-CoA => CoA + 1,4-Dihydroxy-2-naphthoate in the cytosol. naphthoate synthase (EC 4.1.3.36), encoded by 1158533.3.505.peg.
- 4-hydroxybenzoate + Pyruvate <=> chorismate in the cytosol. 4-hydroxybenzoate:pyruvate ligase, reversible, no gene assigned.
- chorismate <=> Isochorismate in the cytosol. isochorismate synthase (EC 5.4.99.6), encoded by 1158533.3.502.peg.
- 2-Oxoglutarate + H+ + Isochorismate => 2-Succinyl-5-enolpyruvyl-6-hydroxy-3-cyclohexene-1-carboxylate + CO2 in the cytosol. 2-succinyl-5-enolpyruvyl-6-hydroxy-3-cyclohexene-1-carboxylic-acid synthase (EC 2.2.1.9), encoded by 1158533.3.503.peg.
- 2-Succinyl-5-enolpyruvyl-6-hydroxy-3-cyclohexene-1-carboxylate => 2-Succinyl-6-hydroxy-2,4-cyclohexadiene-1-carboxylate + Pyruvate in the cytosol. 2-succinyl-6-hydroxy-2,4-cyclohexadiene-1-carboxylate synthase (EC 4.2.99.20), encoded by 1158533.3.504.peg or 1158533.3.843.peg.